2702.335 (emmamglass/Gardnerella_Pangenome): Drug metabolism - other enzymes
Organism: Gardnerella vaginalis
6 reactions and 5 genes.
The model file names no subsystems; reactions are grouped by the subsystem or pathway that their identifiers have in BiGG, VMH, KEGG or MetaCyc, so a group may be only a fragment of its pathway.
Identifiers like gva:HMPREF0424_1133 are KEGG genes, often of other species, which seem to stand in for this genome's matching genes.

reaction | equation | compartment | EC | gene rule | PMID
6-Methylthiopurine 5'-Monophosphate Ribonucleotide:Diphosphate Phospho-D-Ribosyltransferase | 6-Methylmercaptopurine + PRPP <=> 6-Methylthioinosine-5'-monophosphate + PPi + H+ | cytosol | 2.4.2.8 | gva:HMPREF0424_1133 | -
6-Thioinosine 5'-Monophosphate:Diphosphate Phospho-D-Ribosyltransferase | Mercaptopurine + PRPP <=> 6-Thioinosine 5'-monophosphate + PPi + H+ | cytosol | 2.4.2.8 | gva:HMPREF0424_1133 | -
6-thioinosine 5'-monophosphate:NAD+ oxidoreductase | 6-Thioinosine 5'-monophosphate + H2O + NAD <=> 6-Thioxanthine 5'-monophosphate + NADH + H+ | cytosol | 1.1.1.205 | gva:HMPREF0424_0814 or gva:HMPREF0424_1082 | -
6-Thioxanthine 5'-Monophosphate:L-Glutamine Amido-Ligase (Amp-Forming) | H2O + ATP + L-Glutamine + 6-Thioxanthine 5'-monophosphate <=> 6-Thioguanosine monophosphate + PPi + AMP + L-Glutamate + 3 H+ | cytosol | 6.3.5.2 | gva:HMPREF0424_0626 | -
6-Thioguanosine Monophosphate:Diphosphate Phospho-D-Ribosyltransferase | Thioguanine + PRPP <=> 6-Thioguanosine monophosphate + PPi + H+ | cytosol | 2.4.2.8 | gva:HMPREF0424_1133 | -
5-fluorouridine:phosphate alpha-D-ribosyltransferase | 5-FU + Ribose 1-phosphate => 5-Fluorouridine + Phosphate | cytosol | 2.4.2.3 | atm:ANT_25940 | -